Organism: Homo sapiens
Category: Metabolic

Summary
A triglyceride (TG, triacylglycerol, TAG, or triacylglyceride) is an ester derived from glycerol and three fatty acids. Triglycerides are the main constituents of body fat in humans and other animals, as well as vegetable fat. They are also present in the blood to enable the bidirectional transference of adipose fat and blood glucose from the liver, and are a major component of human skin oils. (Wikipedia) De novo biosynthesis of triglycerides is also known as the phosphatidic acid pathway, and it is mainly associated with the liver and adipose tissue. All membrane-localized enzymes are coloured dark green in the image. First, dihydroxyacetone phosphate (or glycerone phosphate) from glycolysis is used by the cytosolic enzyme glycerol-3-phosphate dehydrogenase [NAD(+)] to synthesize sn-glycerol 3-phosphate. Second, the mitochondrial outer membrane enzyme glycerol-3-phosphate acyltransferase esterifies an acyl-group to the sn-1 position of sn-glycerol 3-phosphate to form 1-acyl-sn-glycerol 3-phosphate (lysophosphatidic acid or LPA). The next three steps are localized to the endoplasmic reticulum membrane. The enzyme 1-acyl-sn-glycerol-3-phosphate acyltransferase converts LPA into phosphatidic acid (1,2-diacyl-sn-glycerol 3-phosphate) by esterifying an acyl-group to the sn-2 position of the glycerol backbone. Next, magnesium-dependent phosphatidate phosphatase catalyzes the conversion of phosphatidic acid into diacylglycerol. Last, the enzyme diacylglycerol O-acyltransferase synthesizes triacylglycerol from diacylglycerol and a fatty acyl-CoA.

Proteins
Glycerol-3-phosphate acyltransferase 1, mitochondrial (GPAM, Q9HCL2); Glycerol-3-phosphate dehydrogenase [NAD(+)], cytoplasmic (GPD1, P21695); 1-acyl-sn-glycerol-3-phosphate acyltransferase alpha (AGPAT1, Q99943); Diacylglycerol O-acyltransferase 1 (DGAT1, O75907); Phosphatidate phosphatase LPIN1 (LPIN1, Q14693)

Metabolites
Coenzyme A; DG(14:0/20:0/0:0); Dihomo-gamma-Linolenoyl-CoA; Dihydroxyacetone phosphate; Eicosanoyl-CoA; Glycerol 3-phosphate; Hydrogen Ion; LPA(14:0/0:0); NAD; NADH; PA(14:0/20:0); Phosphate; TG(14:0/20:0/20:3(8Z,11Z,14Z)); Tetradecanoyl-CoA; Water

Reactions
1. NADH + Dihydroxyacetone phosphate + Hydrogen Ion => NAD + Glycerol 3-phosphate; enzyme: Glycerol-3-phosphate dehydrogenase [NAD(+)], cytoplasmic (GPD1)
2. Tetradecanoyl-CoA + Glycerol 3-phosphate => Coenzyme A + LPA(14:0/0:0); enzyme: Glycerol-3-phosphate acyltransferase 1, mitochondrial (GPAM)
3. Eicosanoyl-CoA + LPA(14:0/0:0) => Coenzyme A + PA(14:0/20:0); enzyme: 1-acyl-sn-glycerol-3-phosphate acyltransferase alpha (AGPAT1)
4. PA(14:0/20:0) + Water => DG(14:0/20:0/0:0) + Phosphate; enzyme: Phosphatidate phosphatase LPIN1 (LPIN1)
5. Dihomo-gamma-Linolenoyl-CoA + DG(14:0/20:0/0:0) => Coenzyme A + TG(14:0/20:0/20:3(8Z,11Z,14Z)); enzyme: Diacylglycerol O-acyltransferase 1 (DGAT1)

Linked pathways
Glycolysis via Dihydroxyacetone phosphate

References
PMID 18238778, PMID 21873652, PMID 16214399, PMID 8944226, PMID 24549054, PMID 7772607, PMID 14702039, PMID 17974005

Pathway: De Novo Triacylglycerol Biosynthesis TG(14:0/20:0/20:3(8Z,11Z,14Z)) (SMP0032434, PW033333)